Cardiolipin Biosynthesis CL(18:1(9Z)/20:2(11Z,14Z)/16:1(9Z)/22:6(4Z,7Z,10Z,13Z,16Z,19Z)) (SMP0292623)

Organism: Mus musculus
Category: Metabolite Pathway / Metabolic

Summary
Cardiolipin (CL) is an important component of the inner mitochondrial membrane where it constitutes about 20% of the total lipid composition. It is essential for the optimal function of numerous enzymes that are involved in mitochondrial energy metabolism (Wikipedia). Cardiolipin biosynthesis occurs mainly in the mitochondria, but there also exists an alternative synthesis route for CDP-diacylglycerol that takes place in the endoplasmic reticulum. This second route may supplement this pathway. All membrane-localized enzymes are coloured dark green in the image. First, dihydroxyacetone phosphate (or glycerone phosphate) from glycolysis is used by the cytosolic enzyme glycerol-3-phosphate dehydrogenase [NAD(+)] to synthesize sn-glycerol 3-phosphate. Second, the mitochondrial outer membrane enzyme glycerol-3-phosphate acyltransferase esterifies an acyl-group to the sn-1 position of sn-glycerol 3-phosphate to form 1-acyl-sn-glycerol 3-phosphate (lysophosphatidic acid or LPA). Third, the enzyme 1-acyl-sn-glycerol-3-phosphate acyltransferase converts LPA into phosphatidic acid (PA or 1,2-diacyl-sn-glycerol 3-phosphate) by esterifying an acyl-group to the sn-2 position of the glycerol backbone. PA is then transferred to the inner mitochondrial membrane to continue cardiolipin synthesis. Fourth, magnesium-dependent phosphatidate cytidylyltransferase catalyzes the conversion of PA into CDP-diacylglycerol. Fifth, CDP-diacylglycerol--glycerol-3-phosphate 3-phosphatidyltransferase synthesizes phosphatidylglycerophosphate (PGP). Sixth, phosphatidylglycerophosphatase and protein-tyrosine phosphatase dephosphorylates PGP to form phosphatidylglycerol (PG). Last, cardiolipin synthase catalyzes the synthesis of cardiolipin by transferring a phosphatidyl group from a second CDP-diacylglycerol to PG. It requires a divalent metal cation cofactor.

Reactions among these elements
1. Dihydroxyacetone phosphate + NADH => Glycerol 3-phosphate + NAD; catalysed by Glycerol-3-phosphate dehydrogenase [NAD(+)], cytoplasmic (Gpd1)
2. Oleoyl-CoA + Glycerol 3-phosphate => Coenzyme A + LysoPA(18:1(9Z)/0:0); catalysed by Glycerol-3-phosphate acyltransferase (Gpam), glycerol-3-phosphate acyltransferase
3. LysoPA(18:1(9Z)/0:0) + Eicosadienoyl-CoA => Coenzyme A + PA(18:1(9Z)/20:2(11Z,14Z)); catalysed by 1-Acyl-sn-glycerol-3-phosphate acyltransferase epsilon

Proteins
Glycerol-3-phosphate dehydrogenase [NAD(+)], cytoplasmic (Gpd1, P13707); Glycerol-3-phosphate dehydrogenase [NAD(+)], cytoplasmic (Gpd1, Q5DTS5); 1-Acyl-sn-glycerol-3-phosphate acyltransferase epsilon (Agpat5, Q9D1E8); 1-acyl-sn-glycerol-3-phosphate acyltransferase epsilon (Agpat5, Q8CGN6); Phosphatidate cytidylyltransferase 2 (Cds2, Q99L43); Phosphatidate cytidylyltransferase 2 (Cds2, Q6NSU1); CDP-diacylglycerol--glycerol-3-phosphate 3-phosphatidyltransferase, mitochondrial (Pgs1, Q8BHF7); CDP-diacylglycerol--glycerol-3-phosphate 3-phosphatidyltransferase, mitochondrial (Pgs1, Q8R4R7); Phosphatidylglycerophosphatase and protein-tyrosine phosphatase 1 (Ptpmt1, Q66GT5); Phosphatidylglycerophosphatase and protein-tyrosine phosphatase 1 (Ptpmt1, Q9D622); Glycerol-3-phosphate acyltransferase; Cardiolipin synthase

Genes in the diagram
Gpam, Crls1

Metabolites
CDP-DG(16:1(9Z)/22:6(4Z,7Z,10Z,13Z,16Z,19Z)); Coenzyme A; Cytidine monophosphate; Cytidine triphosphate; Dihydroxyacetone phosphate; Eicosadienoyl-CoA; Glycerol 3-phosphate; Hydrogen Ion; LysoPA(18:1(9Z)/0:0); NAD; NADH; Oleoyl-CoA; PA(18:1(9Z)/20:2(11Z,14Z)); PG(16:0/16:0); Phosphate; Pyrophosphate; Water

References
PMID 3027100, PMID 3755721, PMID 3015943, PMID 1721057, PMID 16682971, PMID 16141072